Pentose phosphate pathway in Bacteroidales bacterium H2 / [Prevotella] sp. CAG:251 (metagenomic species pangenome msp_0611)
Subsystem of Gut microbiome atlas model msp_0611, a genome-scale metabolic model of Bacteroidales bacterium H2 / [Prevotella] sp. CAG:251 (metagenomic species pangenome msp_0611). It holds 8 reactions.
The model file names no subsystems; reactions are grouped by the subsystem or pathway that their identifiers have in BiGG, VMH, KEGG or MetaCyc, so a group may be only a fragment of its pathway.

1. ATP:D-ribose 5-phosphotransferase, EC 2.7.1.15
   ATP + D-Ribose → ADP + ribose-5-phosphate  (cytosol)

2. ATP:D-ribose-5-phosphate pyrophosphotransferase, EC 2.7.6.1
   ATP + ribose-5-phosphate → AMP + PRPP  (cytosol)

3. D-Ribose-5-phosphate ketol-isomerase, EC 5.3.1.6
   ribose-5-phosphate ⇌ D-Ribulose5-phosphate  (cytosol)

4. D-Ribulose-5-phosphate 3-epimerase, EC 5.1.3.1
   D-Ribulose5-phosphate ⇌ D-Xylulose5-phosphate  (cytosol)

5. D-Ribose 1,5-phosphomutase, EC 5.4.2.2, 5.4.2.7
   Ribose 1-phosphate ⇌ ribose-5-phosphate  (cytosol)

6. 2-Deoxy-D-ribose-5-phosphate acetaldehyde-lyase, EC 4.1.2.4
   deoxyribose-5-phosphate ⇌ Acetaldehyde + Glyceraldehyde3-phosphate  (cytosol)

7. Sedoheptulose-7-phosphate:D-glyceraldehyde-3-phosphate, EC 2.2.1.1
   Glyceraldehyde3-phosphate + Sedoheptulose7-phosphate → ribose-5-phosphate + D-Xylulose5-phosphate  (cytosol)

8. glycerate kinase, EC 2.7.1.31
   ATP + Glycerate → ADP + 2-Phospho-D-glycerate  (cytosol)